Glycolysis / Gluconeogenesis - Brucella melitensis M5-90
KEGG pathway bmg00010
Organism: Brucella melitensis M5-90 (Prokaryotes > Bacteria > Alphaproteobacteria > Brucella)
Derived from the reference map by orthology, which does not show that the pathway is active here.
Class: Metabolism > Carbohydrate metabolism

## Gluconeogenesis, oxaloacetate => fructose-6P (module M00003, complete in this genome)
(1) Oxaloacetate => Phosphoenolpyruvate. ATP + Oxaloacetate <=> ADP + Phosphoenolpyruvate + CO2 (R00341, EC 4.1.1.49). Catalysed by phosphoenolpyruvate carboxykinase (ATP): BM590_A2075.
(2) Phosphoenolpyruvate <=> 2-Phospho-D-glycerate. 2-Phospho-D-glycerate <=> Phosphoenolpyruvate + H2O (R00658, EC 4.2.1.11). Catalysed by enolase 1/2/3: BM590_A1131.
(3) 2-Phospho-D-glycerate <=> 3-Phospho-D-glycerate (R01518, EC 5.4.2.11). Catalysed by 2,3-bisphosphoglycerate-dependent phosphoglycerate mutase: BM590_B1026.
(4) 3-Phospho-D-glycerate <=> 3-Phospho-D-glyceroyl phosphate. ATP + 3-Phospho-D-glycerate <=> ADP + 3-Phospho-D-glyceroyl phosphate (R01512, EC 2.7.2.3). Catalysed by phosphoglycerate kinase: BM590_A1723.
(5) 3-Phospho-D-glyceroyl phosphate <=> D-Glyceraldehyde 3-phosphate. D-Glyceraldehyde 3-phosphate + Orthophosphate + NAD+ <=> 3-Phospho-D-glyceroyl phosphate + NADH + H+ (R01061, EC 1.2.1.12). Catalysed by glyceraldehyde 3-phosphate dehydrogenase (phosphorylating): BM590_A1722.
(6) D-Glyceraldehyde 3-phosphate <=> Glycerone phosphate (R01015, EC 5.3.1.1). Catalysed by triosephosphate isomerase (TIM): BM590_A1137.
(7) Glycerone phosphate + D-Glyceraldehyde 3-phosphate <=> D-Fructose 1,6-bisphosphate. D-Fructose 1,6-bisphosphate <=> Glycerone phosphate + D-Glyceraldehyde 3-phosphate (R01068, EC 4.1.2.13). Catalysed by fructose-bisphosphate aldolase, class II: BM590_B0835.
(8) D-Fructose 1,6-bisphosphate => D-Fructose 6-phosphate. D-Fructose 1,6-bisphosphate + H2O <=> D-Fructose 6-phosphate + Orthophosphate (R00762, EC 3.1.3.11). Catalysed by fructose-1,6-bisphosphatase I: BM590_B0836; fructose-1,6-bisphosphatase II / sedoheptulose-1,7-bisphosphatase: BM590_A1276.

## Pyruvate oxidation, pyruvate => acetyl-CoA (module M00307, complete in this genome)
(1) Pyruvate + Thiamin diphosphate => 2-(alpha-Hydroxyethyl)thiamine diphosphate. Pyruvate + Thiamin diphosphate <=> 2-(alpha-Hydroxyethyl)thiamine diphosphate + CO2 (R00014, EC 1.2.4.1). Catalysed by pyruvate dehydrogenase E1 component subunit alpha: BM590_A1127; pyruvate dehydrogenase E1 component subunit beta: BM590_A1126.
(2) 2-(alpha-Hydroxyethyl)thiamine diphosphate + Enzyme N6-(lipoyl)lysine <=> [Dihydrolipoyllysine-residue acetyltransferase] S-acetyldihydrolipoyllysine + Thiamin diphosphate (R03270, EC 1.2.4.1). Catalysed by pyruvate dehydrogenase E1 component subunit alpha: BM590_A1127; pyruvate dehydrogenase E1 component subunit beta: BM590_A1126.
(3) [Dihydrolipoyllysine-residue acetyltransferase] S-acetyldihydrolipoyllysine <=> Acetyl-CoA + Enzyme N6-(dihydrolipoyl)lysine. Acetyl-CoA + Enzyme N6-(dihydrolipoyl)lysine <=> CoA + [Dihydrolipoyllysine-residue acetyltransferase] S-acetyldihydrolipoyllysine (R02569, EC 2.3.1.12). Catalysed by pyruvate dehydrogenase E2 component (dihydrolipoyllysine-residue acetyltransferase): BM590_A1125, BM590_B0036.
- Alternative to steps 1-3: Pyruvate => Acetyl-CoA. Pyruvate + CoA + NAD+ <=> Acetyl-CoA + CO2 + NADH + H+ (R00209, EC 1.2.1.104). Catalysed by pyruvate dehydrogenase E1 component subunit alpha: BM590_A1127; pyruvate dehydrogenase E1 component subunit beta: BM590_A1126; dihydrolipoyl dehydrogenase: BM590_A1124, BM590_A1905, lpdA (BM590_B0499); pyruvate dehydrogenase E2 component (dihydrolipoyllysine-residue acetyltransferase): BM590_A1125, BM590_B0036.
(4) Enzyme N6-(dihydrolipoyl)lysine <=> Enzyme N6-(lipoyl)lysine. Enzyme N6-(dihydrolipoyl)lysine + NAD+ <=> Enzyme N6-(lipoyl)lysine + NADH + H+ (R07618, EC 1.8.1.4). Catalysed by dihydrolipoyl dehydrogenase: BM590_A1124, BM590_A1905, lpdA.

## Glycolysis (Embden-Meyerhof pathway), glucose => pyruvate (module M00001, partly present)
(1) alpha-D-Glucose => alpha-D-Glucose 6-phosphate. ATP + alpha-D-Glucose <=> ADP + alpha-D-Glucose 6-phosphate (R01786, EC 2.7.1.2). Catalysed by glucokinase: BM590_B1023.
(2) alpha-D-Glucose 6-phosphate <=> D-Fructose 6-phosphate (R13199, EC 5.3.1.9). Catalysed by glucose-6-phosphate isomerase: BM590_A0313.
(3) D-Fructose 6-phosphate => D-Fructose 1,6-bisphosphate. Reaction R00756 or R05805. No gene is listed for this step.
(4) D-Fructose 1,6-bisphosphate <=> Glycerone phosphate + D-Glyceraldehyde 3-phosphate. Reaction R01068 (BM590_B0835), as in step 7 of module M00003.
(5) Glycerone phosphate <=> D-Glyceraldehyde 3-phosphate. Reaction R01015 (BM590_A1137), as in step 6 of module M00003.
(6) D-Glyceraldehyde 3-phosphate <=> 3-Phospho-D-glyceroyl phosphate. Reaction R01061 (BM590_A1722), as in step 5 of module M00003.
(7) 3-Phospho-D-glyceroyl phosphate <=> 3-Phospho-D-glycerate. Reaction R01512 (BM590_A1723), as in step 4 of module M00003.
(8) 3-Phospho-D-glycerate <=> 2-Phospho-D-glycerate. Reaction R01518 (BM590_B1026), as in step 3 of module M00003.
(9) 2-Phospho-D-glycerate <=> Phosphoenolpyruvate. Reaction R00658 (BM590_A1131), as in step 2 of module M00003.
(10) Phosphoenolpyruvate => Pyruvate. ATP + Pyruvate <=> ADP + Phosphoenolpyruvate (R00200, EC 2.7.1.40). Catalysed by pyruvate kinase: BM590_A1744.

## Further reactions
- alpha-D-Glucose <=> beta-D-Glucose (R01602, EC 5.1.3.3). Catalysed by aldose 1-epimerase: BM590_A0864.
- beta-D-Glucose => beta-D-Glucose 6-phosphate. ATP + beta-D-Glucose <=> ADP + beta-D-Glucose 6-phosphate (R01600, EC 2.7.1.2). Catalysed by glucokinase: BM590_B1023.
- alpha-D-Glucose 6-phosphate <=> beta-D-Glucose 6-phosphate (R02739, EC 5.3.1.9). Catalysed by glucose-6-phosphate isomerase: BM590_A0313.
- alpha-D-Glucose 6-phosphate <=> beta-D-Fructose 6-phosphate (R02740, EC 5.3.1.9). Catalysed by glucose-6-phosphate isomerase: BM590_A0313.
- Pyruvate <=> Phosphoenolpyruvate. ATP + Pyruvate + Orthophosphate <=> AMP + Phosphoenolpyruvate + Diphosphate (R00206, EC 2.7.9.1). Catalysed by pyruvate, orthophosphate dikinase: BM590_A0518.
- Acetate => Acetyl-CoA. ATP + Acetate + CoA <=> AMP + Diphosphate + Acetyl-CoA (R00235, EC 6.2.1.1). Catalysed by acetyl-CoA synthetase: BM590_A1804, BM590_B0426.
- Acetaldehyde <=> Acetate. Acetaldehyde + NAD+ + H2O <=> Acetate + NADH + H+ (R00710, EC 1.2.1.3). Catalysed by aldehyde dehydrogenase (NAD+): BM590_B0640, BM590_B0990, BM590_B1031.
- Acetaldehyde <=> Acetate. Acetaldehyde + NADP+ + H2O <=> Acetate + NADPH + H+ (R00711, EC 1.2.1.-). Catalysed by aldehyde dehydrogenase: BM590_A0209.
- Ethanol <=> Acetaldehyde. Ethanol + NAD+ <=> Acetaldehyde + NADH + H+ (R00754, EC 1.1.1.1). Catalysed by S-(hydroxymethyl)glutathione dehydrogenase / alcohol dehydrogenase: BM590_A0133; alcohol dehydrogenase, propanol-preferring: BM590_A0210, BM590_A1059.
- D-Glucose 1-phosphate <=> alpha-D-Glucose 6-phosphate (R00959, EC 5.4.2.2). Catalysed by phosphoglucomutase: BM590_A0058.

## Modules complete in this genome
- Glycolysis, core module involving three-carbon compounds (M00002)
- Gluconeogenesis, oxaloacetate => fructose-6P (M00003)
- Pyruvate oxidation, pyruvate => acetyl-CoA (M00307)
